AGORA2 Escherichia coli FRIK1996: Pentose and glucuronate interconversions
Organism: Escherichia coli FRIK1996
27 reactions and 44 genes.

1. arabinose-5-phosphate isomerase, EC 5.3.1.13
   D-ribulose 5-phosphate(2-) ⇌ D-Arabinose 5-phosphate  (cytosol)
   Genes: ECFRIK1996_RS05980 or ECFRIK1996_RS07740

2. L-Arabitol:NAD+ 1-oxidoreductase
   L-arabinitol + Nicotinamide adenine dinucleotide ⇌ L-arabinose + proton + Nicotinamide adenine dinucleotide - reduced  (cytosol)
   Genes: WP_001186359.1

3. L-arabinitol:NADP oxidoreductase, EC 1.1.1.21
   L-arabinitol + Nicotinamide adenine dinucleotide phosphate ⇌ L-arabinose + proton + Nicotinamide adenine dinucleotide phosphate - reduced  (cytosol)
   Genes: WP_001186359.1

4. L-arabinose isomerase, EC 5.3.1.4
   L-arabinose ⇌ L-Ribulose  (cytosol)
   Genes: (ECFRIK1996_RS23975 or WP_000151715.1) or (ECFRIK1996_RS11855 or ECFRIK1996_RS14430 or ECFRIK1996_RS11760 or WP_001170658.1)

5. altronate hydrolase, EC 4.2.1.7
   D-Altronate → 2-Dehydro-3-deoxy-D-gluconate + Water  (cytosol)
   Genes: ECFRIK1996_RS06500 or WP_001199352.1

6. 2-dehydro-3-deoxygluconokinase, EC 2.7.1.178, 2.7.1.45
   2-Dehydro-3-deoxy-D-gluconate + ATP → 2-Dehydro-3-deoxy-D-gluconate 6-phosphate + ADP + proton  (cytosol)
   Genes: ECFRIK1996_RS04370

7. 2-deoxy-D-gluconate 3-dehydrogenase
   2-Dehydro-3-deoxy-D-gluconate + Nicotinamide adenine dinucleotide ⇌ 2,5-Diketo-3-deoxy-D-gluconate + proton + Nicotinamide adenine dinucleotide - reduced  (cytosol)
   Genes: ECFRIK1996_RS07745 or WP_000603526.1

8. 2-deoxy-D-gluconate 3-dehydrogenase
   2-Deoxy-D-gluconate + Nicotinamide adenine dinucleotide ⇌ 3-Dehydro-2-deoxy-D-gluconate + proton + Nicotinamide adenine dinucleotide - reduced  (cytosol)
   Genes: ECFRIK1996_RS07745 or WP_000603526.1

9. D ribose aldose ketose isomerase
   D-ribose ⇌ D-ribulose  (cytosol)
   Genes: ECFRIK1996_RS16050

10. L-Galactono-1,4-lactone:oxygen 3-oxidoreductase
   L-Galactono-1,4-lactone + O2 ⇌ L-ascorbate + Hydrogen peroxide + proton  (cytosol)
   Genes: WP_000853959.1

11. D-Galactono-1,4-lactone hydroxyacylhydrolase
   gamma-D-Galactonolactone + Water ⇌ D-Galactonate + proton  (cytosol)
   Genes: WP_000635546.1

12. ATP:D-galacturonate 1-phosphotransferase
   ATP + D-Galacturonate ⇌ ADP + D-Galacturonate 1-phosphate  (cytosol)
   Genes: WP_001295424.1

13. glucuronate isomerase (D-glucuronate), EC 5.3.1.12
   D-glucuronate ⇌ D-Fructuronate  (cytosol)
   Genes: ECFRIK1996_RS06495 or WP_000187445.1

14. Mannonate oxidoreductase, EC 1.1.1.57
   D-Mannonate + Nicotinamide adenine dinucleotide ⇌ D-Fructuronate + proton + Nicotinamide adenine dinucleotide - reduced  (cytosol)
   Genes: (ECFRIK1996_RS14875 or ECFRIK1996_RS00310) or WP_000208194.1

15. glucuronate isomerase (D-galacturonate), EC 5.3.1.12
   D-Galacturonate ⇌ D-Tagaturonate  (cytosol)
   Genes: WP_000187445.1 or ECFRIK1996_RS06495

16. tagaturonate reductase, EC 1.1.1.58
   D-Altronate + Nicotinamide adenine dinucleotide ⇌ proton + Nicotinamide adenine dinucleotide - reduced + D-Tagaturonate  (cytosol)
   Genes: ECFRIK1996_RS14995 or WP_000854633.1

17. 3-keto-L-gulonate 6-phosphate decarboxylase, EC 4.1.1.85
   3-keto-L-gulonate-6-phosphate + proton → Carbon dioxide + L-Xylulose 5-phosphate  (cytosol)
   Genes: ECFRIK1996_RS00790

18. L-ribulose-5-phosphate 3-epimerase, EC 5.1.3.22, 5.-.-.-
   L-Ribulose 5-phosphate ⇌ L-Xylulose 5-phosphate  (cytosol)
   Genes: 1005475.3.4215_38.peg or 1005475.3.5166_37.peg

19. lacaldehyde reductase (R-propane-1,2-diol forming), EC 1.1.1.77
   proton + (R)-lactaldehyde + Nicotinamide adenine dinucleotide - reduced ⇌ (R)-propane-1,2-diol + Nicotinamide adenine dinucleotide  (cytosol)
   Genes: ECFRIK1996_RS07960 or WP_000013588.1

20. Lacaldehyde reductase (R-propane-1,2-diol forming), NADPH, EC 1.1.1.21
   proton + (R)-lactaldehyde + Nicotinamide adenine dinucleotide phosphate - reduced ⇌ (R)-propane-1,2-diol + Nicotinamide adenine dinucleotide phosphate  (cytosol)
   Genes: WP_001186359.1

21. D-mannonate hydrolyase, EC 4.2.1.8
   D-Mannonate → 2-Dehydro-3-deoxy-D-gluconate + Water  (cytosol)
   Genes: ECFRIK1996_RS00315 or WP_000438581.1

22. ATP:D-ribulose-5-phosphate 1-phosphotransferase, EC 2.7.1.19
   ATP + D-ribulose 5-phosphate(2-) ⇌ ADP + proton + D-Ribulose 1,5-bisphosphate  (cytosol)
   Genes: WP_001274677.1 or ECFRIK1996_RS24335

23. L-ribulose-phosphate 4-epimerase, EC 5.1.3.4
   L-Ribulose 5-phosphate ⇌ D-xylulose 5-phosphate(2-)  (cytosol)
   Genes: ECFRIK1996_RS23980 or WP_000888654.1

24. Rhamnulokinase, EC 2.7.1.5
   ATP + L-xylulose ⇌ ADP + proton + L-Xylulose 1-phosphate  (cytosol)
   Genes: ECFRIK1996_RS02345 or WP_000144081.1

25. UDP-glucose 4,6-hydro-lyase (UDP-4-dehydro-6-deoxy-D-glucose-forming)
   UDPglucose ⇌ Water + UDP-4-dehydro-6-deoxy-D-glucose  (cytosol)
   Genes: ECFRIK1996_RS00315 or WP_000438581.1

26. UDPglucoseNAD+ oxidoreductase, EC 1.1.1.22
   Water + 2 Nicotinamide adenine dinucleotide + UDPglucose ⇌ 3 proton + 2 Nicotinamide adenine dinucleotide - reduced + UDP-D-glucuronate  (cytosol)
   Genes: ECFRIK1996_RS11870 or WP_000704871.1

27. xylose isomerase, EC 5.3.1.5
   aldehydo-D-xylose ⇌ D-xylulose  (cytosol)
   Genes: (ECFRIK1996_RS04140 or WP_001149589.1) or (ECFRIK1996_RS01730 or WP_000789986.1)

Genes: ECFRIK1996_RS05980, ECFRIK1996_RS07740, WP_001186359.1, ECFRIK1996_RS06500, WP_001199352.1, ECFRIK1996_RS23975, WP_000151715.1, ECFRIK1996_RS11855, ECFRIK1996_RS14430, ECFRIK1996_RS11760, WP_001170658.1, ECFRIK1996_RS04370, ECFRIK1996_RS07745, WP_000603526.1, ECFRIK1996_RS16050, WP_000853959.1, WP_000635546.1, WP_001295424.1, ECFRIK1996_RS06495, WP_000187445.1, ECFRIK1996_RS00790, ECFRIK1996_RS07960, WP_000013588.1, ECFRIK1996_RS14875, ECFRIK1996_RS00310, WP_000208194.1, ECFRIK1996_RS00315, WP_000438581.1, WP_001274677.1, ECFRIK1996_RS24335, 1005475.3.4215_38.peg, 1005475.3.5166_37.peg, ECFRIK1996_RS23980, WP_000888654.1, ECFRIK1996_RS02345, WP_000144081.1, ECFRIK1996_RS14995, WP_000854633.1, ECFRIK1996_RS11870, WP_000704871.1, ECFRIK1996_RS04140, WP_001149589.1, ECFRIK1996_RS01730, WP_000789986.1